One subsystem of AGORA2 Bacillus cereus BAG2O 3, a genome-scale metabolic model of Bacillus cereus BAG2O 3, version 2.01: 29 reactions and 44 genes.

1. 4-amino-4-deoxychorismate synthase, EC 2.6.1.85
   chorismate + L-glutamine => 4-amino-4-deoxychorismate + L-glutamate  (cytosol)
   Genes: 1053178.3.8_21.peg or 1053178.3.9_22.peg
   MetaNetX MNXR30623

2. 4-aminobenzoate synthase, EC 4.1.3.38
   4-amino-4-deoxychorismate => 4-Aminobenzoate + H+ + Pyruvate  (cytosol)
   Genes: 1053178.3.7.peg
   MetaNetX MNXR467

3. dihydropteroate synthase, EC 2.5.1.15
   2-Amino-4-hydroxy-6-hydroxymethyl-7,8-dihydropteridine + 4-Aminobenzoate => Dihydropteroate + H2O  (cytosol)
   Genes: (WP_016085292.1 or ICS_RS00035) or WP_016087424.1
   MetaNetX MNXR1587

4. dihydrofolate synthase, EC 6.3.2.12
   ATP + Dihydropteroate + L-glutamate => ADP + 7,8-Dihydrofolate + H+ + phosphate  (cytosol)
   Genes: 1053178.3.1094_11_19.peg
   MetaNetX MNXR32670

5. dihydrofolate reductase, EC 1.5.1.3
   7,8-Dihydrofolate + NADP+ <=> Folate + NADPH  (cytosol)
   Genes: ICS_RS17105 or WP_016088064.1 or ICS_RS24620
   MetaNetX MNXR2269

6. Dihydrofolate Reductase, EC 1.5.1.3
   7,8-Dihydrofolate + H+ + NADPH <=> NADP+ + 5,6,7,8-Tetrahydrofolate  (cytosol)
   Genes: 1053178.3.3478_12.peg or 1053178.3.5014_12.peg or 1053178.3.6_16.peg
   Rhea 15012; KEGG R00939; MetaNetX MNXR97401

7. 5-Formyltetrahydrofolate:L-glutamate N-formiminotransferase
   5-formyltetrahydrofolate(2-) + L-glutamate <=> H+ + N-Formyl-L-glutamate + 5,6,7,8-Tetrahydrofolate  (cytosol)
   Genes: ICS_RS08630 or WP_016086585.1 or ICS_RS12235

8. TetrahydrofolateL-glutamate gamma-ligase (ADP-forming), EC 6.3.2.17
   ATP + L-glutamate + 5,6,7,8-Tetrahydrofolate => ADP + H+ + phosphate + Tetrahydrofolyl-[Glu](2)  (cytosol)
   Genes: 1053178.3.1094_11_19.peg
   MetaNetX MNXR82872

9. Formate-Tetrahydrofolate Ligase, EC 6.3.2.17
   ATP + Formate + 5,6,7,8-Tetrahydrofolate => 10-Formyltetrahydrofolate + ADP + phosphate  (cytosol)
   Genes: ICS_RS17555 or WP_033660141.1
   MetaNetX MNXR2319

10. Folylpolyglutamate Synthetase (10Fthf), EC 6.3.2.17
   10-Formyltetrahydrofolate + ATP + 4 L-glutamate => 10-formyltetrahydrofolate-[Glu](5) + ADP + 3 H2O + H+ + phosphate  (cytosol)
   Genes: ICS_RS05465 and ICS_RS05465
   MetaNetX MNXR81305

11. Methenyltetrahydrofolate Cyclohydrolase, EC 3.5.4.9
   H2O + 5,10-Methenyltetrahydrofolate <=> 10-Formyltetrahydrofolate + H+  (cytosol)
   Genes: (WP_033660141.1 or ICS_RS17555) or (ICS_RS06945 and ICS_RS06945)
   Rhea 23703; KEGG R01655; MetaNetX MNXR101748

12. Glutamate formiminotransferase (EC 2.1.2.5) @ Glutamate formyltransferase
   5-Formiminotetrahydrofolate + L-glutamate <=> N-Formimidoyl-L-glutamate + H+ + 5,6,7,8-Tetrahydrofolate  (cytosol)
   Genes: WP_016086585.1 or ICS_RS08630 or ICS_RS12235
   MetaNetX MNXR32839

13. Glycine Cleavage System, EC 2.1.2.10
   Glycine + NAD+ + 5,6,7,8-Tetrahydrofolate => CO2 + 5,10-Methylenetetrahydrofolate + NADH + Ammonium  (cytosol)
   Genes: ICS_RS26160 or WP_016089553.1
   MetaNetX MNXR83036

14. methylenetetrahydrofolate reductase NADPH2, EC 1.5.1.20
   5-Methyltetrahydrofolate + NADP+ <=> 2 H+ + 5,10-Methylenetetrahydrofolate + NADPH  (cytosol)
   Genes: ICS_RS06590
   MetaNetX MNXR3645

15. Methylenetetrahydrofolate Dehydrogenase (NADP), EC 1.5.1.5
   5,10-Methylenetetrahydrofolate + NADP+ <=> 5,10-Methenyltetrahydrofolate + NADPH  (cytosol)
   Genes: ICS_RS06945 and ICS_RS06945
   Rhea 22815; KEGG R01220; MetaNetX MNXR101749

16. aminomethyltransferase
   5-formyltetrahydrofolate(2-) + H+ <=> H2O + 5,10-Methenyltetrahydrofolate  (cytosol)
   Genes: ICS_RS26160 or WP_016089553.1
   MetaNetX MNXR2272

17. rxn03005
   N2-Formyl-N1-(5-phospho-D-ribosyl)glycinamide + 2 H+ + 5,6,7,8-Tetrahydrofolate <=> N1-(5-Phospho-D-ribosyl)glycinamide + H2O + 5,10-Methenyltetrahydrofolate  (cytosol)
   Genes: ICS_RS26160 or WP_016089553.1

18. dihydropteroate synthase, EC 2.5.1.15
   2-Amino-4-hydroxy-6-hydroxymethyl-7,8-dihydropteridine diphosphate + 4-Aminobenzoate => Dihydropteroate + Diphosphate  (cytosol)
   Genes: 1053178.3.6_16.peg
   MetaNetX MNXR69004

19. alkaline phosphatase (Dihydroneopterin), EC 3.1.3.1
   7,8-dihydroneopterin 3-triphosphate(4-) + 3 H2O => Dihydroneopterin + 2 H+ + 3 phosphate  (cytosol)
   Genes: ICS_RS13360 or WP_016085662.1 or WP_016088228.1 or WP_000435008.1 or WP_016085796.1 or WP_016085648.1 or WP_016087383.1 or WP_016088930.1 or WP_016087511.1 or WP_016089149.1 or WP_016086211.1 or ICS_RS06140 or WP_016089451.1
   MetaNetX MNXR603

20. dihydroneopterin aldolase, EC 4.1.2.25
   Dihydroneopterin => 2-Amino-4-hydroxy-6-hydroxymethyl-7,8-dihydropteridine + glycolaldehyde  (cytosol)
   Genes: 1053178.3.5_7.peg
   MetaNetX MNXR1567

21. 2-amino-4-hydroxy-6-hydroxymethyldihydropteridine diphosphokinase, EC 2.7.6.3
   2-Amino-4-hydroxy-6-hydroxymethyl-7,8-dihydropteridine + ATP => 2-Amino-4-hydroxy-6-hydroxymethyl-7,8-dihydropteridine diphosphate + AMP + H+  (cytosol)
   Genes: 1053178.3.4.peg
   MetaNetX MNXR55638

22. Meso-diaminopimelate D-dehydrogenase, EC 1.4.1.16
   meso-2,6-Diaminoheptanedioate + H2O + NADP+ <=> H+ + L-2-Amino-6-oxopimelate + NADPH + Ammonium  (cytosol)
   Genes: 1053178.3.4237.peg
   MetaNetX MNXR93769

23. Dihydroneopterin triphosphate pyrophosphatase, EC 3.6.1.-
   7,8-dihydroneopterin 3-triphosphate(4-) + H2O => Dihydroneopterin monophosphate + H+ + Diphosphate  (cytosol)
   MetaNetX MNXR1717

24. Dihydroneopterin monophosphate dephosphorylase, EC 3.6.1.-
   Dihydroneopterin monophosphate + H2O => Dihydroneopterin + phosphate  (cytosol)
   MetaNetX MNXR1716

25. 5-Formethyltetrahydrofolate Cyclo-Ligase, EC 6.3.3.2
   5-formyltetrahydrofolate(2-) + ATP => ADP + 5,10-Methenyltetrahydrofolate + phosphate  (cytosol)
   Genes: WP_016086271.1 or ICS_RS06535
   Rhea 10491; KEGG R02301; MetaNetX MNXR99668

26. GTP 7, 8-8, 9-Dihydrolase, EC 3.5.4.16
   GTP + H2O => Formamidopyrimidine nucleoside triphosphate  (cytosol)
   Genes: ICS_RS20380 or (ICS_RS13255 or WP_016087363.1)
   MetaNetX MNXR2834

27. Formamidopyrimidine Nucleoside Triphosphate 7, 8-8, 9-Dihydrolase, EC 3.5.4.16
   Formamidopyrimidine nucleoside triphosphate + H2O => 2,5-Diaminopyrimidine nucleoside triphosphate + Formate + H+  (cytosol)
   Genes: ICS_RS20380 or (ICS_RS13255 or WP_016087363.1)
   MetaNetX MNXR85297

28. GTP 7, 8-8, 9-Dihydrolase, EC 3.5.4.16
   2,5-Diaminopyrimidine nucleoside triphosphate => 2,5-Diamino-6-(5-triphosphoryl-3,4-trihydroxy-2-oxopentyl)- amino-4-oxopyrimidine  (cytosol)
   Genes: ICS_RS20380 or (WP_016087363.1 or ICS_RS13255)
   MetaNetX MNXR74388

29. 2-Amino-4-Hydroxy-6- (Erythro-1, 2, 3-Trihydroxypropyl) Dihydropteridine Triphosphate 7, 8-8, 9-Dihydrolase, EC 3.5.4.16
   7,8-dihydroneopterin 3-triphosphate(4-) + H2O => 2,5-Diamino-6-(5-triphosphoryl-3,4-trihydroxy-2-oxopentyl)- amino-4-oxopyrimidine  (cytosol)
   Genes: ICS_RS20380 or (ICS_RS13255 or WP_016087363.1)
   MetaNetX MNXR74304

Subsystem: Folate metabolism